# Styrene degradation - Hyphomicrobium denitrificans 1NES1
KEGG pathway hdt00643
Organism: Hyphomicrobium denitrificans 1NES1 (Prokaryotes > Bacteria > Alphaproteobacteria > Hyphomicrobium)
Genes are placed on KEGG's reference pathway by orthology. The organism may not use every step.
Only part of this genome's gene assignments is listed here.
Class: Metabolism > Xenobiotics biodegradation and metabolism

## Reactions
Lactoyl-CoA => (S)-Lactate. Lactoyl-CoA + Acetate <=> (S)-Lactate + Acetyl-CoA (R05508, EC 2.8.3.1). Catalysed by propionate CoA-transferase: HYPDE_37498.
